Starch and sucrose metabolism in Megasphaera geminata F0357
Subsystem of 861450.3 (emmamglass/ProbioticsAndWomensHealth), a genome-scale metabolic model of Megasphaera geminata F0357. It holds 7 reactions and 6 genes.
The model file names no subsystems; reactions are grouped by the subsystem or pathway that their identifiers have in BiGG, VMH, KEGG or MetaCyc, so a group may be only a fragment of its pathway.
The model names genes by KEGG entries, such as anr:Ana3638_22670. These are probably homologs, not this organism's own genes.

reaction | equation | compartment | EC | gene rule | PMID
D-Glucoside glucohydrolase | D-Glucoside + H2O <=> D-Glucose + ROH | cytosol | 3.2.1.21 | anr:Ana3638_22670 | -
Cellobiose Glucohydrolase | CELB + H2O <=> 2 beta-D-Glucose | cytosol | 3.2.1.21 | anr:Ana3638_22670 | -
R06088 | Sucrose + H2O <=> FRUCTOSE + ALPHA-D-GLUCOSE | cytosol | 3.2.1.20, 3.2.1.26, 3.2.1.48 | kpj:N559_3834 | -
beta-D-Glucose 1-phosphate 1,6-phosphomutase | beta-D-Glucose 1-phosphate <=> beta-D-Glucose 6-phosphate | cytosol | 5.4.2.6 | cbei:LF65_01915 or aun:AWM73_07900 | -
R06212 | Sucrose + Protein N-pros-phosphohistidine <=> 6-Phosphosucrose + Protein histidine | cytosol | 2.7.1.69 | mhw:ACT01_03475 | -
Beta-Fructofuranosidase | 6-Phosphosucrose + H2O <=> D-glucose-6-phosphate + D-Fructose | cytosol | 3.2.1.26 | kpj:N559_3834 | -
UDP glucuronic epimerase | UDPglucuronate <=> UDPgalacturonate | cytosol | 5.1.3.6 | deo:CAY53_10930 | -